Vitamin B12 metabolism in Escherichia coli 2846750
Subsystem of AGORA2 Escherichia coli 2846750, a genome-scale metabolic model of Escherichia coli 2846750, version 2.01. It holds 20 reactions and 13 genes.

reaction | equation | compartment | EC | gene rule | PMID
ADCPS1: adenosylcobinamide-phosphate synthase | adenosyl-cobyric acid + 1-Aminopropan-2-ol + ATP => Adenosyl cobinamide + ADP + H+ + phosphate | cytosol | 6.3.1.10 | 1116126.3.1108.peg | -
ADOCBIK: Adenosyl cobinamide kinase | Adenosyl cobinamide + ATP => Adenosyl cobinamide phosphate + ADP + H+ | cytosol | 2.7.1.156 | EC2846750_RS00260 or WP_001765586.1 or WP_000156561.1 | -
ACBIPGT: Adenosyl cobinamide phosphate guanyltransferase | Adenosyl cobinamide phosphate + GTP + H+ => Adenosine-GDP-cobinamide + Diphosphate | cytosol | 2.7.1.156 | 1116126.3.2009_35.peg | -
ADOCBLS: Adenosylcobalamin 5-phosphate synthase | Adenosine-GDP-cobinamide + N1-(alpha-D-ribosyl)-5,6-dimethylbenzimidazole => Adenosylcobalamin + GMP + H+ | cytosol | 3.1.3.73 | 1116126.3.2008_37.peg | -
CBLAT: cob(I)alamin adenosyltransferase | ATP + Cob(I)alamin + H+ <=> Adenosylcobalamin + triphosphate(5-) | cytosol | 2.5.1.17 | - | -
CBIAT: Cobinamide adenyltransferase | ATP + Cobinamide + H+ <=> Adenosyl cobinamide + triphosphate(5-) | cytosol | 2.5.1.17 | EC2846750_RS06245 | -
ADOCBIK2: Adenosyl cobinamide kinase (GTP) | Adenosyl cobinamide + GTP => Adenosyl cobinamide phosphate + GDP + H+ | cytosol | 2.7.1.156 | WP_000156561.1 or EC2846750_RS00260 or WP_001765586.1 | -
ADCPS2: adenosylcobinamide-phosphate synthase | adenosyl-cobyric acid + D-1-Aminopropan-2-ol O-phosphate + ATP => Adenosyl cobinamide phosphate + ADP + H+ + phosphate | cytosol | 6.3.1.10 | 1116126.3.1108.peg | -
CPC4MT: precorrin-4 C11-methyltransferase | S-Adenosyl-L-methionine + cobalt-precorrin 4 => S-Adenosyl-L-homocysteine + cobalt-precorrin 5 + H+ | cytosol | 2.1.1.133 | - | -
P1CM: S adenosyl L methionine precorrin 1 C methyltransferase | S-Adenosyl-L-methionine + Precorrin 1 <=> S-Adenosyl-L-homocysteine + dihydrosirohydrochlorin | cytosol | - | EC2846750_RS18290 | -
UPP3MT3: S adenosyl L methionine uroporphyrinogen III C methyltransferase | S-Adenosyl-L-methionine + Uroporphyrinogen III <=> S-Adenosyl-L-homocysteine + H+ + Precorrin 1 | cytosol | - | EC2846750_RS18290 | -
SHCHD2: sirohydrochlorin dehydrogenase (NAD) | dihydrosirohydrochlorin + NAD+ => H+ + NADH + sirohydrochlorin | cytosol | 1.3.1.76, 2.1.1.107 | 1116126.3.3612_1.peg or 1116126.3.3612_1.peg | -
SHCHF: sirohydrochlorin ferrochelatase | Fe2+ + sirohydrochlorin => 3 H+ + Siroheme | cytosol | 2.1.1.107, 1.3.1.76, 4.99.1.4 | EC2846750_RS18290 | -
CPC5MT: precorrin-5 C1-methyltransferase | S-Adenosyl-L-methionine + cobalt-precorrin 5 + H2O => Acetaldehyde + S-Adenosyl-L-homocysteine + cobalt-precorrin 6 + H+ | cytosol | 2.1.1.- | - | -
CPPPGO2: Oxygen Independent coproporphyrinogen-III oxidase | 2 S-Adenosyl-L-methionine + Coproporphyrinogen III => 2 CO2 + 2 5-Deoxyadenosine + 2 L-methionine + Protoporphyrinogen IX | cytosol | 1.3.99.22 | EC2846750_RS21165 | -
PPPGO3: protoporphyrinogen oxidase (anaerobic) | 3 Fumarate + Protoporphyrinogen IX => Protoporphyrin + 3 Succinate | cytosol | 1.3.3.4 | EC2846750_RS21090 | -
CYRDAR: cob(II)yrinic acid a,c-diamide reductase | 2 Cob(II)yrinate a,c diamide + NADH => 2 Cob(I)yrinate a,c diamide + H+ + NAD+ | cytosol | 1.16.8.1 | - | -
CYRDAAT: cob(I)yrinic acid a,c-diamide adenosyltransferase | ATP + Cob(I)yrinate a,c diamide + H+ => Adenosyl cobyrinate diamide + triphosphate(5-) | cytosol | 2.5.1.17 | 1116126.3.1235_29.peg | -
LTHRK: L threonine kinase | ATP + L-threonine => ADP + H+ + L-Threonine O-3-phosphate | cytosol | 2.7.1.177 | - | -
RZ5PP: alpha-ribazole 5-phosphate phosphatase | N1-(5-Phospho-alpha-D-ribosyl)-5,6-dimethylbenzimidazole + H2O => phosphate + N1-(alpha-D-ribosyl)-5,6-dimethylbenzimidazole | cytosol | 3.1.3.- | EC2846750_RS03070 | -